One subsystem of KBase model GCF_000020625.1, a genome-scale metabolic model of Prosthecochloris aestuarii DSM 271: 9 reactions and 5 genes.
The model file names no subsystems; reactions are grouped by the subsystem or pathway that their identifiers have in BiGG, VMH, KEGG or MetaCyc, so a group may be only a fragment of its pathway.

reaction | equation | compartment | EC | gene rule | PMID
D-ribulose 5-phosphate formate-lyase (L-3,4-dihydroxybutan-2-one 4-phosphate-forming) | D-Ribulose5-phosphate => Formate + H+ + 3-4-dihydroxy-2-butanone4-phosphate | cytosol | 4.1.99.12 | PAES_RS02905 | -
5-amino-6-(D-ribitylamino)uracil butanedionetransferase | 4--1-D-Ribitylamino-5-aminouracil + 3-4-dihydroxy-2-butanone4-phosphate <=> 2 H2O + Phosphate + H+ + 6-7-Dimethyl-8--1-D-ribityllumazine | cytosol | 2.5.1.78 | PAES_RS01270 | -
6,7-Dimethyl-8-(1-D-ribityl)lumazine:6,7-dimethyl-8-(1-D-ribityl)lumazine 2,3-butanediyltransferase | H+ + 2 6-7-Dimethyl-8--1-D-ribityllumazine => Riboflavin + 4--1-D-Ribitylamino-5-aminouracil | cytosol | 2.5.1.9 | PAES_RS04170 | -
ATP:riboflavin 5'-phosphotransferase | ATP + Riboflavin <=> ADP + FMN + H+ | cytosol | 2.7.1.26 | PAES_RS01860 | -
ATP:FMN adenylyltransferase | ATP + FMN => PPi + FAD | cytosol | 2.7.7.2 | PAES_RS01860 | -
GTP 7,8-8,9-dihydrolase (diphosphate-forming) | 3 H2O + GTP => PPi + Formate + 3 H+ + 2,5-Diamino-6-(5'-phosphoribosylamino)-4-pyrimidineone | cytosol | 3.5.4.25 | PAES_RS02905 | -
2,5-Diamino-6-hydroxy-4-(5-phosphoribosylamino)-pyrimidine 2-aminohydrolase | H2O + H+ + 2,5-Diamino-6-(5'-phosphoribosylamino)-4-pyrimidineone => NH3 + 5-Amino-6--5-phosphoribosylaminouracil | cytosol | 3.5.4.26 | PAES_RS04155 | -
5-amino-6-(5-phosphoribitylamino)uracil:NADP+ 1'-oxidoreductase | NADP + 5-Amino-6--5-phosphoribitylaminouracil <=> NADPH + H+ + 5-Amino-6--5-phosphoribosylaminouracil | cytosol | 1.1.1.193 | PAES_RS04155 | -
pyrimidine phosphatase | H2O + 5-Amino-6--5-phosphoribitylaminouracil => Phosphate + 4--1-D-Ribitylamino-5-aminouracil | cytosol | 3.1.3.-, 3.1.3.104 | - | -

Genes: PAES_RS02905, PAES_RS01860, PAES_RS01270, PAES_RS04170, PAES_RS04155

Subsystem: Riboflavin metabolism